One subsystem of Gut microbiome atlas model msp_0639, a genome-scale metabolic model of Faecalibacterium prausnitzii 6 (metagenomic species pangenome msp_0639): 17 reactions.
The model file names no subsystems; reactions are grouped by the subsystem or pathway that their identifiers have in BiGG, VMH, KEGG or MetaCyc, so a group may be only a fragment of its pathway.

reaction | equation | compartment | EC | gene rule | PMID
N-Acetylneuraminate pyruvate-lyase | Neu5Ac ⇌ Pyruvate + N-Acetyl-D-mannosamine | cytosol | 4.1.3.3 | - | -
ATP:D-galacturonate 1-phosphotransferase | ATP + D-Galacturonate → ADP + D-Galacturonate 1-phosphate | cytosol | 2.7.1.44 | - | -
D-Glucosamine 1-phosphate 1,6-phosphomutase | D-Glucosamine1-phosphate ⇌ D-Glucosamine phosphate | cytosol | 5.4.2.10, 5.4.2.2 | - | -
D-Glucosamine-6-phosphate ketol-isomerase(deaminating) | H2O + D-Glucosamine phosphate ⇌ NH3 + D-fructose-6-phosphate | cytosol | 3.5.99.6 | - | -
Acetyl-CoA:D-glucosamine-6-phosphate N-acetyltransferase | Acetyl-CoA + D-Glucosamine phosphate → CoA + H+ + N-Acetyl-D-glucosamine 6-phosphate | cytosol | 2.3.1.4 | - | -
N-Acetyl-D-glucosamine-6-phosphate amidohydrolase | H2O + N-Acetyl-D-glucosamine 6-phosphate → Acetate + D-Glucosamine phosphate | cytosol | 3.5.1.25 | - | -
N-Acetyl-D-glucosamine 6-phosphate 2-epimerase | N-Acetyl-D-glucosamine 6-phosphate ⇌ N-Acetylmannosamine 6-phosphate | cytosol | 5.1.3.9 | - | -
CDPglucose 4,6-hydro-lyase | CDP-glucose → H2O + CDP-4-dehydro-6-deoxy-D-glucose | cytosol | 4.2.1.45 | - | -
Acetyl-CoA:D-glucosamine-1-phosphate N-acetyltransferase | Acetyl-CoA + D-Glucosamine1-phosphate → CoA + H+ + N-Acetyl-D-glucosamine1-phosphate | cytosol | 2.3.1.157, 2.3.1.4 | - | -
UTP:N-acetyl-alpha-D-glucosamine-1-phosphate uridylyltransferase | UTP + N-Acetyl-D-glucosamine1-phosphate ⇌ PPi + UDP-N-acetylglucosamine | cytosol | 2.7.7.23 | - | -
UDP-N-acetyl-D-glucosamine 2-epimerase | UDP-N-acetylglucosamine ⇌ UDP-N-acetyl-D-mannosamine | cytosol | 5.1.3.14 | - | -
rxn01953 | H2O + UDP-N-acetyl-D-mannosamine → UDP + N-Acetyl-D-mannosamine | cytosol | 3.1.4.-, 5.1.3.14 | - | -
Phosphoenolpyruvate:UDP-N-acetyl-D-glucosamine | UDP-N-acetylglucosamine + Phosphoenolpyruvate ⇌ Phosphate + H+ + UDP-N-acetylglucosamine enolpyruvate | cytosol | 2.5.1.7 | - | -
UDP-N-acetylmuramate:NADP+ oxidoreductase | NADH + H+ + UDP-N-acetylglucosamine enolpyruvate → NAD + UDP-MurNAc | cytosol | 1.1.1.158 | - | -
UDP-N-acetylmuramate:NADP+ oxidoreductase | NADPH + H+ + UDP-N-acetylglucosamine enolpyruvate → NADP + UDP-MurNAc | cytosol | 1.1.1.158 | - | -
Protein-N(pai)-phosphohistidine:sugar N(pai)-phosphotransferase | H+ + N-Acetyl-D-glucosamine + Protein N-pros-phosphohistidine → N-Acetyl-D-glucosamine 6-phosphate + Protein histidine | cytosol | 2.7.1.69 | - | -
Protein-N(pai)-phosphohistidine:sugar N(pai)-phosphotransferase | N-Acetylmuramate + Protein N-pros-phosphohistidine ⇌ Protein histidine + MurNAc 6-phosphate | cytosol | 2.7.1.69 | - | -

Subsystem: Amino sugar and nucleotide sugar metabolism